One subsystem of GCA_002925905.1 (dienerlab/2026_strain_course), a genome-scale metabolic model of an organism or community that the file does not name: 3 reactions and 3 genes.

reaction | equation | compartment | EC | gene rule | PMID
dTTP:alpha-D-glucose-1-phosphate thymidylyltransferase | Glucose-1-phosphate + TTP ⇌ PPi + dTDPglucose | cytosol | 2.7.7.24 | PRDB01000002_1_604 | -
dTDPglucose 4,6-hydro-lyase | dTDPglucose → H2O + dTDP-4-oxo-6-deoxy-D-glucose | cytosol | 4.2.1.46 | PRDB01000002_1_605 | -
dTDP-4-dehydro-6-deoxy-D-glucose 3,5-epimerase | dTDP-4-oxo-6-deoxy-D-glucose ⇌ dTDP-4-oxo-L-rhamnose | cytosol | 5.1.3.13 | PRDB01000002_1_602 | -

Genes: PRDB01000002_1_604, PRDB01000002_1_605, PRDB01000002_1_602

Subsystem: dTDP-sibirosamine biosynthesis